Sulfur cycle - Anabaenopsis elenkinii
KEGG pathway aee01320
Organism: Anabaenopsis elenkinii (Prokaryotes > Bacteria > Cyanobacteriota > Anabaenopsis)
Derived from the reference map by orthology, which does not show that the pathway is active here.
Class: Pathway map

## Assimilatory sulfate reduction, sulfate => H2S (module M00176, partly present)
1) Sulfate => Adenylyl sulfate. ATP + Sulfate <=> Diphosphate + Adenylyl sulfate (R00529, EC 2.7.7.4). Catalysed by sulfate adenylyltransferase: sat (IM676_10220).
2) Adenylyl sulfate => 3'-Phosphoadenylyl sulfate. Reaction R00509. No gene is listed for this step.
3) 3'-Phosphoadenylyl sulfate => Sulfite. Thioredoxin + 3'-Phosphoadenylyl sulfate <=> Thioredoxin disulfide + Sulfite + Adenosine 3',5'-bisphosphate (R02021, EC 1.8.4.8). Catalysed by phosphoadenosine phosphosulfate reductase: IM676_19045.
4) Sulfite => Hydrogen sulfide. Hydrogen sulfide + 6 Oxidized ferredoxin + 3 H2O <=> Sulfite + 6 Reduced ferredoxin + 6 H+ (R00859, EC 1.8.7.1). Catalysed by sulfite reductase (ferredoxin): sir (IM676_07785).

## Further reactions
* Hydrogen sulfide => L-Cysteine. O-Acetyl-L-serine + Hydrogen sulfide <=> L-Cysteine + Acetate (R00897, EC 2.5.1.47). Catalysed by cysteine synthase: cysK (IM676_03525), IM676_09455, cysK (IM676_12165), cysK (IM676_17280).

## Modules complete in this genome
* Cysteine biosynthesis, serine => cysteine (M00021)
